Peptidoglycan biosynthesis in Streptococcus mutans GS-5
Subsystem of Path2Models BMID000000142789, a genome-scale metabolic model of Streptococcus mutans GS-5. It holds 17 reactions and 14 genes.
The model assigns no subsystems; reactions are grouped by the KEGG pathway of their KEGG reaction, so a group may be only a fragment of its pathway. Arrows are two-way because the pipeline did not curate directions.

- H(+) + UDP-N-acetylmuramoyl-L-alanyl-D-glutamyl-6-carboxy-L-lysyl-D-alanyl-D-alanine + ADP + phosphate <-> UDP-N-acetylmuramoyl-L-alanyl-D-gamma-glutamyl-meso-2,6-diaminoheptanedioate(4-) + ATP + D-alanyl-D-alanine in the intracellular. UDP-N-acetylmuramoyl-L-alanyl-D-glutamyl-meso-2,6-diaminoheptanedioate:D-alanyl-D-alanine ligase(ADP-forming) (EC 6.3.2.10, 6.3.2.15), encoded by SMUGS5_02650.
- H(+) + D-alanyl-D-alanine + ADP + phosphate <-> 2 D-alanine zwitterion + ATP in the intracellular. D-alanine:D-alanine ligase (ADP-forming) (EC 6.3.2.4), encoded by SMUGS5_02635.
- H(+) + ADP + UDP-N-acetyl-alpha-D-muramoyl-L-alanyl-gamma-D-glutamyl-L-lysyl-D-alanyl-D-alanine + phosphate <-> ATP + D-alanyl-D-alanine + UDP-N-acetylmuramoyl-L-alanyl-D-gamma-glutamyl-L-lysine(3-) in the intracellular. UDP-N-acetylmuramoyl-L-alanyl-D-glutamyl-L-lysine:alanyl-D-alanine ligase (ADP-forming) (EC 6.3.2.10), encoded by SMUGS5_02650.
- H(+) + ADP + UDP-N-acetylmuramoyl-L-alanyl-D-gamma-glutamyl-L-lysine(3-) + phosphate <-> ATP + L-lysinium(1+) + UDP-N-acetylmuramoyl-L-alanyl-D-glutamate(4-) in the intracellular. UDP-N-acetylmuramoyl-L-alanyl-D-glutamate:L-lysine gamma-ligase (ADP-forming) (EC 6.3.2.7), encoded by SMUGS5_07580.
- H(+) + UDP-N-acetylmuramoyl-L-alanyl-D-gamma-glutamyl-meso-2,6-diaminoheptanedioate(4-) + ADP + phosphate <-> ATP + meso-2,6-diaminopimelic acid dizwitterion + UDP-N-acetylmuramoyl-L-alanyl-D-glutamate(4-) in the intracellular. UDP-N-acetylmuramoyl-L-alanyl-D-glutamate:(L)-meso-2,6-diaminoheptanedioate gamma-ligase (ADP-forming) (EC 6.3.2.13), encoded by SMUGS5_06380.
- H(+) + ADP + phosphate + UDP-N-acetylmuramoyl-L-alanyl-D-glutamate(4-) <-> UDP-N-acetylmuramoyl-L-alaninate(3-) + ATP + D-glutamate in the intracellular. UDP-N-acetylmuramoyl-L-alanine:D-glutamate ligase(ADP-forming) (EC 6.3.2.9), encoded by SMUGS5_02405.
- H(+) + UDP-N-acetylmuramoyl-L-alaninate(3-) + ADP + phosphate <-> ATP + L-alanine zwitterion + UDP-N-acetyl-alpha-D-muramate in the intracellular. UDP-N-acetylmuramate:L-alanine ligase (ADP-forming) (EC 6.3.2.8), encoded by SMUGS5_07835.
- H(+) + NADH(2-) + UDP-N-acetyl-3-O-(1-carboxylatovinyl)-alpha-D-glucosamine <-> UDP-N-acetyl-alpha-D-muramate + NAD(+) in the intracellular. UDP-N-acetylmuramate:NADP+ oxidoreductase (EC 1.1.1.158), encoded by SMUGS5_04300.
- H(+) + UDP-N-acetyl-3-O-(1-carboxylatovinyl)-alpha-D-glucosamine + NADPH <-> NADP(+) + UDP-N-acetyl-alpha-D-muramate in the intracellular. UDP-N-acetylmuramate:NADP+ oxidoreductase (EC 1.1.1.158), encoded by SMUGS5_04300.
- H2O + Undecaprenyl diphosphate <-> H(+) + ditrans,octacis-undecaprenyl phosphate + phosphate in the intracellular. undecaprenyl-diphosphate phosphohydrolase (EC 3.6.1.27), encoded by SMUGS5_00950.
- undecaprenyldiphosphonato-N-acetylmuramoyl-L-alanyl-D-gamma-glutamyl-L-lysyl-D-alanyl-D-alanine + UMP(2-) <-> UDP-N-acetyl-alpha-D-muramoyl-L-alanyl-gamma-D-glutamyl-L-lysyl-D-alanyl-D-alanine + ditrans,octacis-undecaprenyl phosphate in the intracellular. UDPMurAc(oyl-L-Ala-D-gamma-Glu-L-Lys-D-Ala-D-Ala):undecaprenyl-phosphate phospho-N-acetylmuramoyl-pentapeptide-transferase (EC 2.7.8.13), encoded by SMUGS5_01965.
- UDP-N-acetylmuramoyl-L-alanyl-D-glutamyl-6-carboxy-L-lysyl-D-alanyl-D-alanine + ditrans,octacis-undecaprenyl phosphate <-> N-acetylmuramoyl-L-alanyl-D-glutamyl-meso-2,6-diaminopimelyl-D-alanyl-D-alanine-diphosphoundecaprenol + UMP(2-) in the intracellular. UDP-N-acetylmuramoyl-L-alanyl-gamma-D-glutamyl-meso-2,6-diaminopimeloyl-D-alanyl-D-alanine:undecaprenyl-phosphate phospho-N-acetylmuramoyl-pentapeptide-transferase (EC 2.7.8.13), encoded by SMUGS5_01965.
- H(+) + N-acetylmuramoyl-L-alanyl-D-glutamyl-meso-2,6-diaminopimelyl-D-alanyl-D-alanine-diphosphoundecaprenyl-N-acetylglucosamine + UDP <-> N-acetylmuramoyl-L-alanyl-D-glutamyl-meso-2,6-diaminopimelyl-D-alanyl-D-alanine-diphosphoundecaprenol + UDP-N-acetyl-alpha-D-glucosamine(2-) in the intracellular. UDP-N-acetyl-D-glucosamine:undecaprenyl-diphospho-N-acetylmuramoyl-L-alanyl-gamma-D-glutamyl-meso-2,6-diaminopimeloyl-D-alanyl-D-alanine 4-beta-N-acetylglucosaminlytransferase (EC 2.4.1.227), encoded by SMUGS5_02410.
- UDP-N-acetyl-alpha-D-glucosamine(2-) + phosphoenolpyruvate <-> UDP-N-acetyl-3-O-(1-carboxylatovinyl)-alpha-D-glucosamine + phosphate in the intracellular. Phosphoenolpyruvate:UDP-N-acetyl-D-glucosamine 1-carboxyvinyl-transferase (EC 2.5.1.7), encoded by SMUGS5_06865 or SMUGS5_07075.
- H(+) + undecaprenyldiphosphonato-N-acetyl-(N-acetylglucosaminyl)muramoyl-L-alanyl-gamma-D-glutamyl-L-lysyl-D-alanyl-D-alanine + UDP <-> undecaprenyldiphosphonato-N-acetylmuramoyl-L-alanyl-D-gamma-glutamyl-L-lysyl-D-alanyl-D-alanine + UDP-N-acetyl-alpha-D-glucosamine(2-) in the intracellular. UDP-N-acetyl-D-glucosamine:N-acetyl-alpha-D-muramyl(oyl-L-Ala-gamma-D-Glu-L-Lys-D-Ala-D-Ala)-diphosphoundecaprenol 4-beta-N-acetylglucosaminlytransferase (EC 2.4.1.227), encoded by SMUGS5_02410.
- Undecaprenyl-diphospho-N-acetylmuramoyl-(N-acetylglucosamine)-L-alanyl-gamma-D-glutamyl-L-lysyl-(L-alanyl-L-alanyl)-D-alanyl-D-alanine + tRNA(Ala) <-> Undecaprenyl-diphospho-N-acetylmuramoyl-(N-acetylglucosamine)-L-alanyl-gamma-D-glutamyl-L-lysyl-(L-alanyl)-D-alanyl-D-alanine + Ala-tRNA(Ala) in the intracellular. L-alanyl-tRNA:undecaprenyl-diphospho-N-acetylmuramoyl-(N-acetylglucosamine)-L-alanyl-gamma-D-glutamyl-L-lysyl-(L-alanyl)-D-alanyl-D-alanine alanyltransferase (EC 2.3.2.-), encoded by SMUGS5_03155.
- undecaprenyldiphosphonato-N-acetyl-(N-acetylglucosaminyl)muramoyl-L-alanyl-gamma-D-glutamyl-L-lysyl-D-alanyl-D-alanine + Ala-tRNA(Ala) <-> Undecaprenyl-diphospho-N-acetylmuramoyl-(N-acetylglucosamine)-L-alanyl-gamma-D-glutamyl-L-lysyl-(L-alanyl)-D-alanyl-D-alanine + tRNA(Ala) in the intracellular. L-alanyl-tRNA:undecaprenyl-diphospho-N-acetylmuramoyl-(N-acetylglucosamine)-L-alanyl-gamma-D-glutamyl-L-lysyl-D-alanyl-D-alanine N6-alanyltransferase (EC 2.3.2.10), encoded by SMUGS5_03160.

Genes: SMUGS5_02650, SMUGS5_06380, SMUGS5_07835, SMUGS5_02405, SMUGS5_02635, SMUGS5_06865, SMUGS5_07075, SMUGS5_04300, SMUGS5_00950, SMUGS5_02410, SMUGS5_01965, SMUGS5_07580, SMUGS5_03155, SMUGS5_03160